A KEGG organism pathway
Organism: Sneathiella marina (Prokaryotes > Bacteria > Alphaproteobacteria > Sneathiella) (part 1 of 2)
The steps and any description are KEGG's general ones. This genome's genes are matched to them by orthology.

Reaction sequence 1
1. Cob(II)yrinate a,c diamide => Adenosyl cobyrinate a,c diamide. 2 ATP + 2 Cob(II)yrinate a,c diamide + [Reduced NADPH---hemoprotein reductase] <=> 2 Triphosphate + 2 Adenosyl cobyrinate a,c diamide + [Oxidized NADPH---hemoprotein reductase] (R12184, EC 2.5.1.17). Catalysed by cob(I)alamin adenosyltransferase: NBZ79_17870; cob(I)alamin adenosyltransferase: cobO (NBZ79_04845).
2. Adenosyl cobyrinate a,c diamide => Adenosyl cobyrinate hexaamide. Adenosyl cobyrinate a,c diamide + 4 L-Glutamine + 4 ATP + 4 H2O <=> Adenosyl cobyrinate hexaamide + 4 L-Glutamate + 4 Orthophosphate + 4 ADP (R05225, EC 6.3.5.10). Catalysed by adenosylcobyric acid synthase: NBZ79_04840.
3. Adenosyl cobyrinate hexaamide => Adenosyl cobinamide. ATP + Adenosyl cobyrinate hexaamide + (R)-1-Aminopropan-2-ol <=> ADP + Orthophosphate + Adenosyl cobinamide (R07302, EC 6.3.1.10). Catalysed by cobalamin biosynthesis protein CobC: cobD (NBZ79_04860); adenosylcobinamide-phosphate synthase: cbiB (NBZ79_04835).
4. Adenosyl cobinamide => Adenosyl cobinamide phosphate. Adenosyl cobinamide + ATP <=> Adenosyl cobinamide phosphate + ADP (R05221, EC 2.7.1.156). Catalysed by adenosylcobinamide kinase / adenosylcobinamide-phosphate guanylyltransferase: cobU (NBZ79_04780). Alternatively: Adenosyl cobinamide + GTP <=> Adenosyl cobinamide phosphate + GDP (R06558, EC 2.7.1.156). Catalysed by adenosylcobinamide kinase / adenosylcobinamide-phosphate guanylyltransferase: cobU.
  Alternative to steps 3-4: Adenosyl cobyrinate hexaamide => Adenosyl cobinamide phosphate. Adenosyl cobyrinate hexaamide + D-1-Aminopropan-2-ol O-phosphate + ATP <=> Adenosyl cobinamide phosphate + ADP + Orthophosphate (R06529, EC 6.3.1.10). Catalysed by cobalamin biosynthesis protein CobC: cobD; adenosylcobinamide-phosphate synthase: cbiB.
5. Adenosyl cobinamide phosphate => Adenosine-GDP-cobinamide. Adenosyl cobinamide phosphate + GTP <=> Adenosine-GDP-cobinamide + Diphosphate (R05222, EC 2.7.7.62). Catalysed by adenosylcobinamide kinase / adenosylcobinamide-phosphate guanylyltransferase: cobU.
6. New starting compound: Dimethylbenzimidazole => N1-(5-Phospho-alpha-D-ribosyl)-5,6-dimethylbenzimidazole. Nicotinate D-ribonucleotide + Dimethylbenzimidazole <=> Nicotinate + N1-(5-Phospho-alpha-D-ribosyl)-5,6-dimethylbenzimidazole + H+ (R04148, EC 2.4.2.21). Catalysed by nicotinate-nucleotide--dimethylbenzimidazole phosphoribosyltransferase: cobT (NBZ79_16880).
7. N1-(5-Phospho-alpha-D-ribosyl)-5,6-dimethylbenzimidazole => alpha-Ribazole. N1-(5-Phospho-alpha-D-ribosyl)-5,6-dimethylbenzimidazole + H2O <=> alpha-Ribazole + Orthophosphate (R04594, EC 3.1.3.73). Catalysed by alpha-ribazole phosphatase: NBZ79_12960.
8. Adenosine-GDP-cobinamide + alpha-Ribazole => Cobamide coenzyme. Cobamide coenzyme + GMP <=> Adenosine-GDP-cobinamide + alpha-Ribazole (R05223, EC 2.7.8.26). Catalysed by adenosylcobinamide-GDP ribazoletransferase: NBZ79_04775.

Reaction sequence 2
1. UMP <=> UDP. ATP + UMP <=> ADP + UDP (R00158, EC 2.7.4.22). Catalysed by uridylate kinase: pyrH (NBZ79_10505).
2. UDP <=> UTP. ATP + UDP <=> ADP + UTP (R00156, EC 2.7.4.6). Catalysed by nucleoside-diphosphate kinase: ndk (NBZ79_12385).
3. UTP => CTP. ATP + UTP + Ammonia <=> ADP + Orthophosphate + CTP (R00571, EC 6.3.4.2). Catalysed by CTP synthase: NBZ79_10365. Alternatively: ATP + UTP + L-Glutamine + H2O <=> ADP + Orthophosphate + CTP + L-Glutamate (R00573, EC 6.3.4.2). Catalysed by CTP synthase: NBZ79_10365.
4. CTP <=> CDP. ATP + CDP <=> ADP + CTP (R00570, EC 2.7.4.6). Catalysed by nucleoside-diphosphate kinase: ndk.

Reaction sequence 3
1. L-Aspartate => Iminoaspartate. L-Aspartate + Oxygen <=> Iminoaspartate + Hydrogen peroxide (R00481, EC 1.4.3.16). Catalysed by L-aspartate oxidase: NBZ79_02925.
2. Iminoaspartate => Quinolinate. Quinolinate + 2 H2O + Orthophosphate <=> Iminoaspartate + Glycerone phosphate (R04292, EC 2.5.1.72). Catalysed by quinolinate synthase: nadA (NBZ79_02930).
3. Quinolinate => Nicotinate D-ribonucleotide. Nicotinate D-ribonucleotide + Diphosphate + CO2 <=> Quinolinate + 5-Phospho-alpha-D-ribose 1-diphosphate (R03348, EC 2.4.2.19). Catalysed by nicotinate-nucleotide pyrophosphorylase (carboxylating): nadC (NBZ79_02920).
4. Nicotinate D-ribonucleotide => Deamino-NAD+. ATP + Nicotinate D-ribonucleotide <=> Diphosphate + Deamino-NAD+ (R03005, EC 2.7.7.18). Catalysed by nicotinate-nucleotide adenylyltransferase: nadD (NBZ79_01735).
5. Deamino-NAD+ => NAD+. ATP + Deamino-NAD+ + Ammonia <=> AMP + Diphosphate + NAD+ (R00189, EC 6.3.1.5). Catalysed by NAD+ synthase: NBZ79_09670.

Reaction sequence 4
1. Pantothenate => D-4'-Phosphopantothenate. ATP + Pantothenate <=> ADP + D-4'-Phosphopantothenate (R03018, EC 2.7.1.33). Catalysed by type III pantothenate kinase: NBZ79_10555.
2. D-4'-Phosphopantothenate => (R)-4'-Phosphopantothenoyl-L-cysteine. CTP + D-4'-Phosphopantothenate + L-Cysteine <=> CMP + Diphosphate + (R)-4'-Phosphopantothenoyl-L-cysteine (R04231, EC 6.3.2.5). Catalysed by phosphopantothenoylcysteine decarboxylase / phosphopantothenate---cysteine ligase: coaBC (NBZ79_19510).
3. (R)-4'-Phosphopantothenoyl-L-cysteine => Pantetheine 4'-phosphate. (R)-4'-Phosphopantothenoyl-L-cysteine <=> Pantetheine 4'-phosphate + CO2 (R03269, EC 4.1.1.36). Catalysed by phosphopantothenoylcysteine decarboxylase / phosphopantothenate---cysteine ligase: coaBC.
4. Pantetheine 4'-phosphate => Dephospho-CoA. ATP + Pantetheine 4'-phosphate <=> Diphosphate + Dephospho-CoA (R03035, EC 2.7.7.3). Catalysed by pantetheine-phosphate adenylyltransferase: coaD (NBZ79_11785).
5. Dephospho-CoA => CoA. ATP + Dephospho-CoA <=> ADP + CoA (R00130, EC 2.7.1.24). Catalysed by dephospho-CoA kinase: coaE (NBZ79_00175).

Reaction sequence 5
1. GTP => (8S)-3',8-Cyclo-7,8-dihydroguanosine 5'-triphosphate. GTP + S-Adenosyl-L-methionine + Reduced acceptor <=> (8S)-3',8-Cyclo-7,8-dihydroguanosine 5'-triphosphate + 5'-Deoxyadenosine + L-Methionine + Acceptor (R09394, EC 4.1.99.22). Catalysed by GTP 3',8-cyclase: moaA (NBZ79_11735).
2. (8S)-3',8-Cyclo-7,8-dihydroguanosine 5'-triphosphate => Precursor Z. (8S)-3',8-Cyclo-7,8-dihydroguanosine 5'-triphosphate + H2O <=> Precursor Z + Diphosphate (R11372, EC 4.6.1.17). Catalysed by cyclic pyranopterin monophosphate synthase: moaC (NBZ79_10410).
3. Precursor Z => Molybdopterin. Precursor Z + 2 Thiocarboxy-[sulfur-carrier protein] <=> Molybdopterin + 2 Sulfur-carrier protein (R09395, EC 2.8.1.12). Catalysed by molybdopterin synthase catalytic subunit: NBZ79_05200.
4. Molybdopterin => Adenylated molybdopterin. ATP + Molybdopterin <=> Diphosphate + Adenylated molybdopterin (R09726, EC 2.7.7.75). Catalysed by molybdopterin adenylyltransferase: moaB (NBZ79_04310).
5. Adenylated molybdopterin => Molybdoenzyme molybdenum cofactor. Adenylated molybdopterin + Molybdate <=> Molybdoenzyme molybdenum cofactor + AMP + H2O (R09735, EC 2.10.1.1). Catalysed by molybdopterin molybdotransferase: NBZ79_05210, NBZ79_10415.

Reaction sequence 6
1. IMP => N6-(1,2-Dicarboxyethyl)-AMP. GTP + IMP + L-Aspartate <=> GDP + Orthophosphate + N6-(1,2-Dicarboxyethyl)-AMP (R01135, EC 6.3.4.4). Catalysed by adenylosuccinate synthase: NBZ79_06960.
2. N6-(1,2-Dicarboxyethyl)-AMP => AMP. N6-(1,2-Dicarboxyethyl)-AMP <=> Fumarate + AMP (R01083, EC 4.3.2.2). Catalysed by adenylosuccinate lyase: purB (NBZ79_09915).
3. AMP => ADP. ATP + AMP <=> 2 ADP (R00127, EC 2.7.4.3). Catalysed by adenylate kinase: NBZ79_13800.
4. ADP => ATP. ATP + NDP <=> ADP + Nucleoside triphosphate (R00331, EC 2.7.4.6). Catalysed by nucleoside-diphosphate kinase: ndk.

Reaction sequence 7
1. Tetrahydrofolate => 5,10-Methylenetetrahydrofolate. 5,10-Methylenetetrahydrofolate + Glycine + H2O <=> Tetrahydrofolate + L-Serine (R00945, EC 2.1.2.1). Catalysed by glycine hydroxymethyltransferase: NBZ79_00655, NBZ79_12930.
2. 5,10-Methylenetetrahydrofolate <=> 5,10-Methenyltetrahydrofolate. 5,10-Methylenetetrahydrofolate + NADP+ <=> 5,10-Methenyltetrahydrofolate + NADPH (R01220, EC 1.5.1.5). Catalysed by methylenetetrahydrofolate dehydrogenase (NADP+) / methenyltetrahydrofolate cyclohydrolase: folD (NBZ79_16825).
3. 5,10-Methenyltetrahydrofolate <=> 10-Formyltetrahydrofolate. 5,10-Methenyltetrahydrofolate + H2O <=> 10-Formyltetrahydrofolate + H+ (R01655, EC 3.5.4.9). Catalysed by methylenetetrahydrofolate dehydrogenase (NADP+) / methenyltetrahydrofolate cyclohydrolase: folD.
4. 10-Formyltetrahydrofolate => Tetrahydrofolate. Tetrahydrofolate + Formate + ATP <=> ADP + Orthophosphate + 10-Formyltetrahydrofolate (R00943, EC 6.3.4.3). Catalysed by formate--tetrahydrofolate ligase: NBZ79_08400.

Reaction sequence 8
1. Octanoyl-[acp] => [Lipoyl-carrier protein E2]-N6-octanoyl-L-lysine. Octanoyl-[acp] + Lipoyl-carrier protein E2 <=> [Lipoyl-carrier protein E2]-N6-octanoyl-L-lysine + Acyl-carrier protein (R12427, EC 2.3.1.181). Catalysed by lipoyl(octanoyl) transferase: lipB (NBZ79_13725).
2. [Lipoyl-carrier protein E2]-N6-octanoyl-L-lysine => Enzyme N6-(dihydrolipoyl)lysine. [Lipoyl-carrier protein E2]-N6-octanoyl-L-lysine + [Fe-S] cluster scaffold protein carrying a [4Fe-4S]2+ cluster + 2 S-Adenosyl-L-methionine + 2 Reduced [2Fe-2S] ferredoxin + 8 H+ <=> Enzyme N6-(dihydrolipoyl)lysine + [Fe-S] cluster scaffold protein + 2 Hydrogen sulfide + 4 Fe2+ + 2 L-Methionine + 2 5'-Deoxyadenosine + 2 Oxidized [2Fe-2S] ferredoxin (R12423, EC 2.8.1.8). Catalysed by lipoyl synthase: lipA (NBZ79_10325).
3. From the substrate of step 1: Octanoyl-[acp] => [Glycine cleavage system H]-N6-octanoyl-L-lysine. Octanoyl-[acp] + Glycine cleavage system H <=> [Glycine cleavage system H]-N6-octanoyl-L-lysine + Acyl-carrier protein (R12428, EC 2.3.1.181). Catalysed by lipoyl(octanoyl) transferase: lipB.
4. [Glycine cleavage system H]-N6-octanoyl-L-lysine => Dihydrolipoylprotein. [Glycine cleavage system H]-N6-octanoyl-L-lysine + [Fe-S] cluster scaffold protein carrying a [4Fe-4S]2+ cluster + 2 S-Adenosyl-L-methionine + 2 Reduced [2Fe-2S] ferredoxin + 8 H+ <=> Dihydrolipoylprotein + [Fe-S] cluster scaffold protein + 2 Hydrogen sulfide + 4 Fe2+ + 2 L-Methionine + 2 5'-Deoxyadenosine + 2 Oxidized [2Fe-2S] ferredoxin (R12424, EC 2.8.1.8). Catalysed by lipoyl synthase: lipA.

Reaction sequence 9
1. L-Glutamate => gamma-L-Glutamyl-L-cysteine. ATP + L-Glutamate + L-Cysteine <=> ADP + Orthophosphate + gamma-L-Glutamyl-L-cysteine (R00894, EC 6.3.2.2). Catalysed by glutamate---cysteine ligase: NBZ79_04105.
2. gamma-L-Glutamyl-L-cysteine => Glutathione. ATP + gamma-L-Glutamyl-L-cysteine + Glycine <=> ADP + Orthophosphate + Glutathione (R00497, EC 6.3.2.3). Catalysed by glutathione synthase: gshB (NBZ79_18420).

Reaction sequence 10 (genes listed for only part of it)
1. Uroporphyrinogen III => Precorrin 2. 2 S-Adenosyl-L-methionine + Uroporphyrinogen III <=> 2 S-Adenosyl-L-homocysteine + Precorrin 2 (R03194, EC 2.1.1.107). Catalysed by uroporphyrin-III C-methyltransferase: cobA (NBZ79_04790).
2. Precorrin 2 => Sirohydrochlorin. Reaction R03947. No gene is listed for this step.
3. Sirohydrochlorin => Cobalt-sirohydrochlorin. Sirohydrochlorin + Cobalt ion <=> Cobalt-sirohydrochlorin + 2 H+ (R05807, EC 4.99.1.3). Catalysed by sirohydrochlorin cobaltochelatase: NBZ79_04830, NBZ79_16470.
4. Cobalt-sirohydrochlorin => Cobalt-factor III. Cobalt-sirohydrochlorin + S-Adenosyl-L-methionine <=> Cobalt-factor III + S-Adenosyl-L-homocysteine (R05808, EC 2.1.1.151). Catalysed by precorrin-2/cobalt-factor-2 C20-methyltransferase: cobI (NBZ79_04815).
5. Cobalt-factor III => Cobalt-precorrin 4. S-Adenosyl-L-methionine + Cobalt-factor III + Reduced acceptor <=> S-Adenosyl-L-homocysteine + Cobalt-precorrin 4 + Acceptor (R11580, EC 2.1.1.272). Catalysed by cobalt-precorrin 5A hydrolase / cobalt-factor III methyltransferase / precorrin-3B C17-methyltransferase: cobJ (NBZ79_04810).
6. Cobalt-precorrin 4 => Cobalt-precorrin 5A. Cobalt-precorrin 4 + S-Adenosyl-L-methionine <=> Cobalt-precorrin 5A + S-Adenosyl-L-homocysteine (R05810, EC 2.1.1.271). Catalysed by precorrin-4/cobalt-precorrin-4 C11-methyltransferase: cobM (NBZ79_04805).
7. Cobalt-precorrin 5A => Cobalt-precorrin 5B. Cobalt-precorrin 5A + H2O <=> Cobalt-precorrin 5B + Acetaldehyde (R07772, EC 3.7.1.12). Catalysed by cobalt-precorrin 5A hydrolase / cobalt-factor III methyltransferase / precorrin-3B C17-methyltransferase: cobJ.
8. Cobalt-precorrin 5B => Cobalt-precorrin 6. Cobalt-precorrin 5B + S-Adenosyl-L-methionine <=> Cobalt-precorrin 6 + S-Adenosyl-L-homocysteine (R07773, EC 2.1.1.195). Catalysed by cobalt-precorrin-5B (C1)-methyltransferase: NBZ79_04795.
9. Cobalt-precorrin 6 => Cobalt-dihydro-precorrin 6. Cobalt-precorrin 6 + NADH + H+ <=> Cobalt-dihydro-precorrin 6 + NAD+ (R05812, EC 1.3.1.106). Catalysed by precorrin-6A/cobalt-precorrin-6A reductase: NBZ79_04800.
10. Cobalt-dihydro-precorrin 6 => Cobalt-precorrin 7. Cobalt-dihydro-precorrin 6 + S-Adenosyl-L-methionine <=> Cobalt-precorrin 7 + S-Adenosyl-L-homocysteine + CO2 (R07774, EC 2.1.1.196). Catalysed by precorrin-6B C5,15-methyltransferase / cobalt-precorrin-6B C5,C15-methyltransferase: cbiE (NBZ79_04820).
11. Cobalt-precorrin 7 => Cobalt-precorrin 8. Cobalt-precorrin 7 + S-Adenosyl-L-methionine <=> Cobalt-precorrin 8 + S-Adenosyl-L-homocysteine (R07775, EC 2.1.1.289). Catalysed by precorrin-6B C5,15-methyltransferase / cobalt-precorrin-6B C5,C15-methyltransferase: cbiE.
12. Cobalt-precorrin 8 <=> Cobyrinate (R05814, EC 5.4.99.60). Catalysed by precorrin-8X/cobalt-precorrin-8 methylmutase: NBZ79_04825.
13. Cobyrinate => Cob(II)yrinate a,c diamide. Cobyrinate + 2 L-Glutamine + 2 ATP + 2 H2O <=> Cob(II)yrinate a,c diamide + 2 L-Glutamate + 2 ADP + 2 Orthophosphate (R05815, EC 6.3.5.11). Catalysed by cobyrinic acid a,c-diamide synthase: NBZ79_04785.

Reaction sequence 11 (genes listed for only part of it)
1. Uroporphyrinogen III => Precorrin 2. Reaction R03194 (cobA), as in step 1 of reaction sequence 10.
2. Precorrin 2 => Precorrin 3A. S-Adenosyl-L-methionine + Precorrin 2 <=> S-Adenosyl-L-homocysteine + Precorrin 3A + H+ (R03948, EC 2.1.1.130). Catalysed by precorrin-2/cobalt-factor-2 C20-methyltransferase: cobI.
3. Precorrin 3A => Precorrin 3B. Reaction R05217. No gene is listed for this step.
4. Precorrin 3B => Precorrin 4. S-Adenosyl-L-methionine + Precorrin 3B <=> S-Adenosyl-L-homocysteine + Precorrin 4 (R05180, EC 2.1.1.131). Catalysed by cobalt-precorrin 5A hydrolase / cobalt-factor III methyltransferase / precorrin-3B C17-methyltransferase: cobJ.
5. Precorrin 4 => Precorrin 5. S-Adenosyl-L-methionine + Precorrin 4 <=> S-Adenosyl-L-homocysteine + Precorrin 5 (R05181, EC 2.1.1.133). Catalysed by precorrin-4/cobalt-precorrin-4 C11-methyltransferase: cobM.
6. Precorrin 5 => Precorrin 6X. Reaction R05219. No gene is listed for this step.
7. Precorrin 6X => Precorrin 6Y. Precorrin 6Y + NADP+ <=> Precorrin 6X + NADPH + H+ (R05150, EC 1.3.1.54). Catalysed by precorrin-6A/cobalt-precorrin-6A reductase: NBZ79_04800.
8. Precorrin 6Y => Precorrin 8X. 2 S-Adenosyl-L-methionine + Precorrin 6Y <=> 2 S-Adenosyl-L-homocysteine + Precorrin 8X + CO2 (R05149, EC 2.1.1.132). Catalysed by precorrin-6B C5,15-methyltransferase / cobalt-precorrin-6B C5,C15-methyltransferase: cbiE.
9. Precorrin 8X <=> Hydrogenobyrinate (R05177, EC 5.4.99.61). Catalysed by precorrin-8X/cobalt-precorrin-8 methylmutase: NBZ79_04825.
10. Hydrogenobyrinate => Hydrogenobyrinate a,c diamide. Hydrogenobyrinate + 2 L-Glutamine + 2 ATP + 2 H2O <=> Hydrogenobyrinate a,c diamide + 2 Orthophosphate + 2 L-Glutamate + 2 ADP (R05224, EC 6.3.5.9). Catalysed by cobyrinic acid a,c-diamide synthase: NBZ79_04785.
11. Hydrogenobyrinate a,c diamide => Cob(II)yrinate a,c diamide. Hydrogenobyrinate a,c diamide + Cobalt ion + ATP + H2O <=> Cob(II)yrinate a,c diamide + Orthophosphate + ADP + H+ (R05227, EC 6.6.1.2). Catalysed by cobaltochelatase CobN: cobN (NBZ79_04850); cobaltochelatase CobS: cobS (NBZ79_03845); cobaltochelatase CobT: cobT (NBZ79_03840).

Reaction sequence 12 (genes listed for only part of it)
1. GTP => 2,5-Diamino-6-(5-phospho-D-ribosylamino)pyrimidin-4(3H)-one. GTP + 4 H2O <=> Formate + 2,5-Diamino-6-(5-phospho-D-ribosylamino)pyrimidin-4(3H)-one + 2 Orthophosphate (R00425, EC 3.5.4.25). Catalysed by GTP cyclohydrolase II: ribA (NBZ79_00420); 3,4-dihydroxy 2-butanone 4-phosphate synthase / GTP cyclohydrolase II: ribB (NBZ79_12910).
2. 2,5-Diamino-6-(5-phospho-D-ribosylamino)pyrimidin-4(3H)-one => 5-Amino-6-(5'-phosphoribosylamino)uracil. 2,5-Diamino-6-(5-phospho-D-ribosylamino)pyrimidin-4(3H)-one + H2O <=> 5-Amino-6-(5'-phosphoribosylamino)uracil + Ammonia (R03459, EC 3.5.4.26). Catalysed by diaminohydroxyphosphoribosylaminopyrimidine deaminase / 5-amino-6-(5-phosphoribosylamino)uracil reductase: ribD (NBZ79_12920).
3. 5-Amino-6-(5'-phosphoribosylamino)uracil => 5-Amino-6-(5'-phospho-D-ribitylamino)uracil. 5-Amino-6-(5'-phospho-D-ribitylamino)uracil + NADP+ <=> 5-Amino-6-(5'-phosphoribosylamino)uracil + NADPH + H+ (R03458, EC 1.1.1.193). Catalysed by diaminohydroxyphosphoribosylaminopyrimidine deaminase / 5-amino-6-(5-phosphoribosylamino)uracil reductase: ribD.
4. 5-Amino-6-(5'-phospho-D-ribitylamino)uracil => 5-Amino-6-(1-D-ribitylamino)uracil. Reaction R07280. No gene is listed for this step.
5. New starting compound: D-Ribulose 5-phosphate => L-3,4-Dihydroxybutan-2-one 4-phosphate. D-Ribulose 5-phosphate <=> L-3,4-Dihydroxybutan-2-one 4-phosphate + Formate (R07281, EC 4.1.99.12). Catalysed by 3,4-dihydroxy 2-butanone 4-phosphate synthase / GTP cyclohydrolase II: ribB.
6. 5-Amino-6-(1-D-ribitylamino)uracil + L-3,4-Dihydroxybutan-2-one 4-phosphate => 6,7-Dimethyl-8-(D-ribityl)lumazine. 5-Amino-6-(1-D-ribitylamino)uracil + L-3,4-Dihydroxybutan-2-one 4-phosphate <=> 6,7-Dimethyl-8-(D-ribityl)lumazine + 2 H2O + Orthophosphate (R04457, EC 2.5.1.78). Catalysed by 6,7-dimethyl-8-ribityllumazine synthase: NBZ79_12905, NBZ79_16510.
7. 6,7-Dimethyl-8-(D-ribityl)lumazine => Riboflavin. 2 6,7-Dimethyl-8-(D-ribityl)lumazine <=> Riboflavin + 5-Amino-6-(1-D-ribitylamino)uracil (R00066, EC 2.5.1.9). Catalysed by riboflavin synthase: NBZ79_12915.
8. Riboflavin => FMN. ATP + Riboflavin <=> ADP + FMN (R00549, EC 2.7.1.26). Catalysed by riboflavin kinase / FMN adenylyltransferase: NBZ79_03940.
9. FMN => FAD. ATP + FMN <=> Diphosphate + FAD (R00161, EC 2.7.7.2). Catalysed by riboflavin kinase / FMN adenylyltransferase: NBZ79_03940.

Reaction sequence 13 (genes listed for only part of it)
1. L-Glutamate => L-Glutamyl-tRNA(Glu). tRNA(Glu) + L-Glutamate + ATP <=> L-Glutamyl-tRNA(Glu) + Diphosphate + AMP (R05578, EC 6.1.1.17). Catalysed by glutamyl-tRNA synthetase: gltX (NBZ79_09675), gltX (NBZ79_10430).
2. L-Glutamyl-tRNA(Glu) => (S)-4-Amino-5-oxopentanoate. Reaction R04109. No gene is listed for this step.
3. (S)-4-Amino-5-oxopentanoate => 5-Aminolevulinate. Reaction R02272. No gene is listed for this step.
4. 5-Aminolevulinate => Porphobilinogen. 2 5-Aminolevulinate <=> Porphobilinogen + 2 H2O (R00036, EC 4.2.1.24). Catalysed by porphobilinogen synthase: hemB (NBZ79_13080).
5. Porphobilinogen => Hydroxymethylbilane. 4 Porphobilinogen + H2O <=> Hydroxymethylbilane + 4 Ammonia (R00084, EC 2.5.1.61). Catalysed by hydroxymethylbilane synthase: hemC (NBZ79_19120).
6. Hydroxymethylbilane => Uroporphyrinogen III. Reaction R03165. No gene is listed for this step.
7. Uroporphyrinogen III => Coproporphyrinogen III. Uroporphyrinogen III <=> Coproporphyrinogen III + 4 CO2 (R03197, EC 4.1.1.37). Catalysed by uroporphyrinogen decarboxylase: hemE (NBZ79_00195).
8. Coproporphyrinogen III => Protoporphyrinogen IX. Coproporphyrinogen III + Oxygen <=> Protoporphyrinogen IX + 2 CO2 + 2 H2O (R03220, EC 1.3.3.3). Catalysed by coproporphyrinogen III oxidase: hemF (NBZ79_05025). Alternatively: Coproporphyrinogen III + 2 S-Adenosyl-L-methionine <=> Protoporphyrinogen IX + 2 CO2 + 2 L-Methionine + 2 5'-Deoxyadenosine (R06895, EC 1.3.98.3). Catalysed by oxygen-independent coproporphyrinogen III oxidase: hemN (NBZ79_14735).

This pathway is Biosynthesis of cofactors - Sneathiella marina.
KEGG pathway snea01240
Class: Pathway map
